Cysteine Metabolism in an organism or community that the file does not name
Subsystem of SRR9275018.asm1 (Gibbons-Lab/2021_microbiome_course_data), a genome-scale metabolic model of an organism or community that the file does not name. It holds 13 reactions and 12 genes.
The model file names no subsystems; reactions are grouped by the subsystem or pathway that their identifiers have in BiGG, VMH, KEGG or MetaCyc, so a group may be only a fragment of its pathway.

reaction | equation | compartment | EC | gene rule | PMID
3-sulfino-alanine transaminase (irreversible) | 3-Sulfino-L-alanine + 2-Oxoglutarate + H+ <=> 3-Sulfinopyruvate + L-Glutamate | cytosol | 2.6.1.1 | k141_44_5 | -
Alanyl aminopeptidase (cys-gly) | Cys Gly + H2O => L-Cysteine + Glycine | cytosol | 3.4.11.1, 3.4.11.2, 3.4.11.23, 3.4.13.-, 3.4.13.18 | k141_18_100 or k141_18_64 or k141_58_20 | -
Cysteine Desulfhydrase | L-Cysteine + H2O => Hydrogen sulfide + Ammonium + Pyruvate | cytosol | 4.4.1.1, 4.4.1.28, 4.4.1.8 | k141_10_49 or k141_2_20 or k141_37_3 or k141_44_23 | -
Cysteine synthase | O-Acetyl-L-serine + Hydrogen sulfide => Acetate + L-Cysteine + H+ | cytosol | 2.5.1.47, 2.5.1.65 | k141_28_32 or k141_2_19 | -
Cysteine desulfurase | L-Cysteine <=> L-Alanine + Sulfur | cytosol | - | k141_18_64 | -
Cysteine transaminase | 2-Oxoglutarate + L-Cysteine => L-Glutamate + Mercaptopyruvate | cytosol | 2.6.1.1, 2.6.1.3 | k141_37_41 or k141_44_5 | -
Cysteine synthase | O-Acetyl-L-serine + Hydrogen sulfide => Acetate + L-Cysteine + H+ | cytosol | 2.5.1.47, 2.5.1.65 | k141_2_19 | -
ASPA2 | 3-Sulfino-L-alanine + 2-Oxoglutarate + H+ => 3-Sulfinopyruvate + L-Glutamate | cytosol | - | k141_44_5 | -
Phosphoadenylyl-sulfate reductase (thioredoxin) | 3'-Phosphoadenylyl sulfate + Reduced thioredoxin => 2 H+ + Adenosine 3',5'-bisphosphate + Sulfite + Oxidized thioredoxin | cytosol | 1.8.4.8 | k141_58_57 | -
Serine O-acetyltransferase | Acetyl-CoA + L-Serine <=> O-Acetyl-L-serine + CoA | cytosol | 2.3.1.30 | - | -
Cysteine synthase  Thiosulfate | O-Acetyl-L-serine + Reduced thioredoxin + Thiosulfate => Acetate + L-Cysteine + H+ + Sulfite + Oxidized thioredoxin | cytosol | 2.5.1.47, 2.5.1.49, 4.2.99.8 | k141_28_32 or k141_2_19 | -
O-acetyl-L-serine sulfhydrylase | O-Acetyl-L-serine + Thiosulfate => Acetate + S-Sulfo-L-cysteine | cytosol | 2.5.1.47 | k141_2_19 or k141_2_20 | -
S-sulfo-L-cysteine sulfite lyase | 2 Reduced glutathione + S-Sulfo-L-cysteine => L-Cysteine + Oxidized glutathione + H+ + Sulfite | cytosol | - | - | -